Glycerophospholipid metabolism in Streptococcus pyogenes MGAS1882
Subsystem of 1010840.4 (emmamglass/PATHGENN), a genome-scale metabolic model of Streptococcus pyogenes MGAS1882. It holds 11 reactions and 9 genes.
The model file names no subsystems; reactions are grouped by the subsystem or pathway that their identifiers have in BiGG, VMH, KEGG or MetaCyc, so a group may be only a fragment of its pathway.
Identifiers like stg:MGAS15252_1521 are KEGG genes, often of other species, which seem to stand in for this genome's matching genes.

reaction | equation | compartment | EC | gene rule | PMID
rxn06043_c: CTP:phosphatidate cytidyltransferase | 1,2-diacyl-sn-glycerol 3-phosphate + CTP ⇌ CDP-diacylglycerol + PPi | cytosol | 2.7.7.41 | stg:MGAS15252_1521 | -
rxn06045_c: CDPdiacylglycerol:sn-glycerol-3-phosphate 3-phosphatidyltransferase | Glycerol-3-phosphate + CDP-diacylglycerol ⇌ CMP + H+ + Phosphatidylglycerophosphate | cytosol | 2.7.8.5 | spi:MGAS10750_Spy1963 | -
rxn06080_c: Phosphatidylglycerophosphate phosphohydrolase | Phosphatidylglycerophosphate + H2O ⇌ Phosphate + Phosphatidylglycerol | cytosol | 3.1.3.27 | bpu:BPUM_2891 or stg:MGAS15252_1403 | -
rxn07267_c: cardiolipin synthase | 2 Phosphatidylglycerol ⇌ Cardiolipin + Glycerol | cytosol | 2.7.8.- | spz:M5005_Spy0926 | -
rxn29959_c: Glycerophosphodiester phosphodiesterase (Glycerophosphoethanolamine) | Glycerophosphoethanolamine + H2O → Aminoethanol + H+ + Glycerol-3-phosphate | cytosol | 3.1.4.2, 3.1.4.46 | sph:MGAS10270_Spy0706 | -
rxn37873_c: 1.1.1.8-RXN | NAD + Glycerol-3-phosphate ⇌ NADH + H+ + Glycerone-phosphate | cytosol | 1.1.1.8, 1.1.1.94 | spy:SPy_0226 | -
rxn31786_c: Glycerol-3-Phosphate Dehydrogenase (Nad(P)+)-(Nadp) | NADP + Glycerol-3-phosphate ⇌ NADPH + H+ + Glycerone-phosphate | cytosol | 1.1.1.94 | spy:SPy_0226 | -
rxn35164_c: Glycerol-3-Phosphate Oxidase | O2 + Glycerol-3-phosphate → H2O2 + Glycerone-phosphate | cytosol | 1.1.3.21 | stg:MGAS15252_1277 | -
rxn00621_c: CTP:sn-glycerol-3-phosphate cytidylyltransferase | CTP + Glycerol-3-phosphate ⇌ CDPglycerol + PPi | cytosol | 2.7.7.39 | - | -
rxn33398_c: Sn-Glycero-3-Phosphocholine Glycerophosphohydrolase | Glycerophosphocholine + H2O → Choline + H+ + Glycerol-3-phosphate | cytosol | 3.1.4.2, 3.1.4.46 | sph:MGAS10270_Spy0706 | -
rxn06090_c: Phsophatidyl-L-serine carboxy-lyase | ps_BS + H+ ⇌ Phosphatidylethanolamine + CO2 | cytosol | 4.1.1.65 | lbj:LBJ_1632 | -

Genes: spy:SPy_0226, stg:MGAS15252_1521, bpu:BPUM_2891, stg:MGAS15252_1403, sph:MGAS10270_Spy0706, stg:MGAS15252_1277, spi:MGAS10750_Spy1963, lbj:LBJ_1632, spz:M5005_Spy0926